One subsystem of output_orthofinder_from_IAI1 (PaulineGHG/aucomana), a genome-scale metabolic model of an organism or community that the file does not name: 3 reactions and 3 genes.

1. manno(fructo)kinase
   β-D-fructofuranose + ATP => H+ + β-D-fructofuranose 6-phosphate + ADP  (cytosol)
   Genes: EcHS_A0462

2. glucosephosphate isomerase
   D-glucopyranose 6-phosphate <=> β-D-fructofuranose 6-phosphate  (cytosol)
   Genes: EcHS_A4264

3. glucokinase
   D-glucopyranose + ATP => D-glucopyranose 6-phosphate + ADP + H+  (cytosol)
   Genes: EcHS_A2525

Genes: EcHS_A0462, EcHS_A2525, EcHS_A4264

Subsystem: sucrose degradation III (sucrose invertase)